Path2Models BMID000000140808: Synthesis and degradation of ketone bodies
Organism: Rhodothermus marinus SG0.5JP17-172
2 reactions and 4 genes.
The model assigns no subsystems; reactions are grouped by the KEGG pathway of their KEGG reaction, so a group may be only a fragment of its pathway. Arrows are two-way because the pipeline did not curate directions.

1. Acetyl-CoA:acetyl-CoA C-acetyltransferase, EC 2.3.1.16, 2.3.1.9
   CoA + acetoacetyl-CoA(4-) <-> 2 acetyl-CoA(4-)  (intracellular)
   Genes: Rhom172_1528 or Rhom172_1594

2. (S)-3-hydroxy-3-methylglutaryl-CoA acetoacetate-lyase (acetyl-CoA-forming), EC 4.1.3.4
   acetoacetate + acetyl-CoA(4-) <-> (3S)-3-hydroxy-3-methylglutaryl-CoA(5-)  (intracellular)
   Genes: Rhom172_2674 or MetaCyc_GJAN_2724_MONOMER

Genes: Rhom172_1528, Rhom172_1594, Rhom172_2674, MetaCyc_GJAN_2724_MONOMER